Glycine, serine, alanine, and threonine metabolism in Ruminococcaceae bacterium D16
Subsystem of AGORA 1.03 Ruminococcaceae bacterium D16, a genome-scale metabolic model of Ruminococcaceae bacterium D16. It holds 15 reactions and 16 genes.

1. aspartate kinase, irreversible
   L-aspartate(1-) + ATP → 4-Phospho-L-aspartate + ADP  (cytosol)
   Genes: 552398.3.peg.1703

2. aspartate-semialdehyde dehydrogenase, EC 1.2.1.11
   L-Aspartate 4-semialdehyde + NADP+ + phosphate ⇌ 4-Phospho-L-aspartate + H+ + NADPH  (cytosol)
   Genes: 552398.3.peg.1006

3. homoserine dehydrogenase (NADH)
   L-homoserine + NAD+ ⇌ L-Aspartate 4-semialdehyde + H+ + NADH  (cytosol)
   Genes: 552398.3.peg.1702

4. homoserine dehydrogenase (NADPH), EC 1.1.1.3
   L-homoserine + NADP+ ⇌ L-Aspartate 4-semialdehyde + H+ + NADPH  (cytosol)
   Genes: 552398.3.peg.1702

5. homoserine kinase, EC 2.7.1.39
   ATP + L-homoserine → ADP + H+ + O-phosphonato-L-homoserine(2-)  (cytosol)
   Genes: 552398.3.peg.1537 or 552398.3.peg.1540

6. Threonine Synthase, EC 4.2.3.1
   H2O + O-phosphonato-L-homoserine(2-) → phosphate + L-threonine  (cytosol)
   Genes: 552398.3.peg.717

7. Threonine aldolase
   L-threonine → acetaldehyde + Glycine  (cytosol)
   Genes: 552398.3.peg.1669

8. Glycine Hydroxymethyltransferase, Reversible, EC 2.1.2.1
   L-serine + 5,6,7,8-Tetrahydrofolate ⇌ Glycine + H2O + 5,10-Methylenetetrahydrofolate  (cytosol)
   Genes: 552398.3.peg.1068

9. L-threonine dehydrogenase, EC 1.1.1.103
   NAD+ + L-threonine → L-2-amino-3-oxobutanoic acid + H+ + NADH  (cytosol)

10. L-2-amino-3-oxobutanoate decarboxylation (spontaneous), EC 1.1.1.381
   L-2-amino-3-oxobutanoic acid + H+ → ammonioacetone + CO2  (cytosol)

11. aminopropanol dehydrogenase
   ammonioacetone + H+ + NADH → 1-Aminopropan-2-ol + NAD+  (cytosol)

12. L-Threonine Deaminase, EC 4.3.1.19
   L-threonine → 2-Oxobutanoate + Ammonium  (cytosol)
   Genes: 552398.3.peg.1124 or 552398.3.peg.2595

13. 3-Phospho-D-glycerateNAD+ 2-oxidoreductase
   3-Phospho-D-glycerate + NAD+ ⇌ 3-phosphonatooxypyruvate(3-) + H+ + NADH  (cytosol)
   Genes: 552398.3.peg.1395 or 552398.3.peg.1734 or 552398.3.peg.2329 or 552398.3.peg.2584 or 552398.3.peg.2635

14. Phosphoserine Transaminase, EC 2.6.1.52
   3-phosphonatooxypyruvate(3-) + L-glutamate(1-) → 2-Oxoglutarate + O-Phospho-L-serine  (cytosol)
   Genes: 552398.3.peg.1736

15. Phosphoserine Phosphatase (L-Serine), EC 3.1.3.3
   H2O + O-Phospho-L-serine → phosphate + L-serine  (cytosol)